Reactions with no subsystem in an organism or community that the file does not name
Subsystem of model_spneumoniaeR6 (BioSystemsUM/BioISO), a genome-scale metabolic model of an organism or community that the file does not name. It holds 21 reactions and 21 genes.

reaction | equation | compartment | EC | gene rule | PMID
R02060_C3_cytop: alpha-D-Glucosamine1-phosphate<=>D-Glucosamine6-phosphate | alpha-D-Glucosamine 1-phosphate <-> D-Glucosamine 6-phosphate | cytoplasmic | 5.4.2.10 | glmM | -
R00765_C3_cytop: D-Glucosamine6-phosphate+H2O=>beta-D-Fructose6-phosphate+NH3 | H2O + D-Glucosamine 6-phosphate -> beta-D-Fructose 6-phosphate + NH3 | cytoplasmic | 3.5.99.6 | nagB | -
R01515_C3_cytop: 3-Phospho-D-glyceroylphosphate+H2O=>3-Phospho-D-glycerate+Orthophosphate | H2O + 3-Phospho-D-glyceroyl phosphate -> Orthophosphate + 3-Phospho-D-glycerate | cytoplasmic | 3.6.1.7 | acyP | -
R00004_C3_cytop: Diphosphate+H2O=>2Orthophosphate | H2O + Diphosphate -> 2 Orthophosphate | cytoplasmic | 3.6.1.1 | ppaC | -
R00619_C3_cytop: ATP+Thiamine=>AMP+Thiamindiphosphate | Thiamine + ATP -> AMP + Thiamin diphosphate | cytoplasmic | 2.7.6.2 | spr1796 | -
R06863_C3_cytop: Sedoheptulose7-phosphate+Thiamindiphosphate<=>alpha,beta-Dihydroxyethyl-TPP+D-Ribose5-phosphate+H+ | Thiamin diphosphate + Sedoheptulose 7-phosphate <-> alpha,beta-Dihydroxyethyl-TPP + H+ + D-Ribose 5-phosphate | cytoplasmic | 2.2.1.1 | tktA or tktN or tktC | -
R06861_C3_cytop: D-Xylulose5-phosphate+Thiamindiphosphate=>alpha,beta-Dihydroxyethyl-TPP+D-Glyceraldehyde3-phosphate+H+ | D-Xylulose 5-phosphate + Thiamin diphosphate -> alpha,beta-Dihydroxyethyl-TPP + H+ + D-Glyceraldehyde 3-phosphate | cytoplasmic | 2.2.1.1, 2.2.1.3 | tktA or tktC or tktN | -
R00281_C3_cytop: O2+2NADH+2H+=>2H2O+2NAD+ | 2 NADH + Oxygen + 2 H+ -> 2 H2O + 2 NAD+ | cytoplasmic | 1.6.99.3 | nrd or nox | -
R08549_C3_cytop: 2-Oxoglutarate+CoA+NAD+=>Succinyl-CoA+CO2+NADH+H+ | 2-Oxoglutarate + CoA + NAD+ -> NADH + H+ + Succinyl-CoA + CO2 | cytoplasmic | 1.2.4.2, 1.8.1.4, 2.3.1.61 | acoL | -
R10092_C3_cytop: HCO3-+H+<=>CO2+H2O | H+ + HCO3- <-> H2O + CO2 | cytoplasmic | 4.2.1.1 | spr0026 | -
R00921_C3_cytop: Propanoyl-CoA+Orthophosphate=>Propanoylphosphate+CoA | Orthophosphate + Propanoyl-CoA -> CoA + Propanoyl phosphate | cytoplasmic | 2.3.1.8 | pta | -
R02059_C3_cytop: N-Acetyl-D-glucosamine6-phosphate+H2O=>D-Glucosamine6-phosphate+Acetate | H2O + N-Acetyl-D-glucosamine 6-phosphate -> D-Glucosamine 6-phosphate + Acetate | cytoplasmic | 3.5.1.25 | nagA | -
R08698_C3_cytop: Dehydroalanine+H2O<=>Pyruvate+NH3 | H2O + Dehydroalanine <-> NH3 + Pyruvate | cytoplasmic | 4.3.1.17 | sdaB or sdaA | -
R00209_C3_cytop: Pyruvate+CoA+NAD+=>Acetyl-CoA+CO2+NADH+H+ | CoA + Pyruvate + NAD+ -> NADH + H+ + Acetyl-CoA + CO2 | cytoplasmic | 1.2.4.1, 1.8.1.4, 2.3.1.12 | acoC or acoL | -
R05332_C3_cytop: Acetyl-CoA+alpha-D-Glucosamine1-phosphate=>CoA+N-Acetyl-alpha-D-glucosamine1-phosphate | Acetyl-CoA + alpha-D-Glucosamine 1-phosphate -> CoA + N-Acetyl-alpha-D-glucosamine 1-phosphate | cytoplasmic | 2.3.1.157 | glmU | -
R00416_C3_cytop: UTP+N-Acetyl-alpha-D-glucosamine1-phosphate<=>Diphosphate+UDP-N-acetyl-alpha-D-glucosamine | N-Acetyl-alpha-D-glucosamine 1-phosphate + UTP <-> UDP-N-acetyl-alpha-D-glucosamine + Diphosphate | cytoplasmic | 2.7.7.23 | glmU | -
R00418_C3_cytop: UDP-N-acetyl-alpha-D-glucosamine<=>UDP-N-acetyl-D-galactosamine | UDP-N-acetyl-alpha-D-glucosamine <-> UDP-N-acetyl-D-galactosamine | cytoplasmic | 5.1.3.2, 5.1.3.7 | galE or galE | -
R00462_C3_cytop: L-Lysine=>Cadaverine+CO2 | L-Lysine -> Cadaverine + CO2 | cytoplasmic | 4.1.1.18 | cad | -
R00188_C3_cytop: Adenosine3',5'-bisphosphate+H2O=>AMP+Orthophosphate | H2O + Adenosine 3',5'-bisphosphate -> AMP + Orthophosphate | cytoplasmic | 3.1.3.7 | - | -
R01525_C3_cytop: D-Ribulose5-phosphate+NADPH+H+=>D-Ribitol5-phosphate+NADP+ | D-Ribulose 5-phosphate + H+ + NADPH -> NADP+ + D-Ribitol 5-phosphate | cytoplasmic | 1.1.1.137 | spr1148 | -
R01524_C3_cytop: D-Ribulose5-phosphate+NADH+H+=>D-Ribitol5-phosphate+NAD+ | NADH + D-Ribulose 5-phosphate + H+ -> D-Ribitol 5-phosphate + NAD+ | cytoplasmic | 1.1.1.137 | spr1148 | -